Path2Models BMID000000142253: Galactose metabolism
Organism: Listeria monocytogenes La111
11 reactions and 16 genes.
The model assigns no subsystems; reactions are grouped by the KEGG pathway of their KEGG reaction, so a group may be only a fragment of its pathway. Arrows are two-way because the pipeline did not curate directions.

1. alpha-D-Glucose 1-phosphate 1,6-phosphomutase (MNXR34277_i), EC 5.4.2.10, 5.4.2.2, 5.4.2.5, 5.4.2.6, 5.4.2.8
   alpha-D-glucose 6-phosphate(2-) <-> alpha-D-glucose 1-phosphate(2-)  (intracellular)
   Genes: BN418_2931

2. UTP:alpha-D-glucose-1-phosphate uridylyltransferase (MNXR37123_i), EC 2.7.7.9
   H(+) + diphosphate(3-) + UDP-D-glucose(2-) <-> H(+) + UTP (3-) + alpha-D-glucose 1-phosphate(2-)  (intracellular)
   Genes: BN418_1296

3. UTP:D-Tagatose 6-phosphate 1-phosphotransferase (MNXR59464_i), EC 2.7.1.11
   2 H(+) + D-tagatose 1,6-bisphosphate + UDP <-> UTP (3-) + D-tagatofuranose 6-phosphate(2-)  (intracellular)
   Genes: BN418_1839

4. ATP:D-tagatose-6-phosphate 1-phosphotransferase (MNXR4173_i), EC 2.7.1.11, 2.7.1.144, 2.7.1.145, 2.7.1.56
   H(+) + D-tagatose 1,6-bisphosphate + ADP <-> ATP + D-tagatofuranose 6-phosphate(2-)  (intracellular)
   Genes: BN418_1839

5. CTP:D-Tagatose 6-phosphate 1-phosphotransferase (MNXR59463_i), EC 2.7.1.11
   2 H(+) + D-tagatose 1,6-bisphosphate + CDP <-> CTP(3-) + D-tagatofuranose 6-phosphate(2-)  (intracellular)
   Genes: BN418_1839

6. ITP:D-Tagatose 6-phosphate 1-phosphotransferase (MNXR59465_i), EC 2.7.1.11
   2 H(+) + D-tagatose 1,6-bisphosphate + IDP <-> ITP(3-) + D-tagatofuranose 6-phosphate(2-)  (intracellular)
   Genes: BN418_1839

7. ATP:alpha-D-glucose 6-phosphotransferase (MNXR14890_i), EC 2.7.1.1, 2.7.1.2
   H(+) + alpha-D-glucose 6-phosphate(2-) + ADP <-> ATP + alpha-D-glucose  (intracellular)
   Genes: BN418_1578

8. alpha-D-Glucose 6-phosphate phosphohydrolase (MNXR14892_i), EC 3.1.3.9
   H2O + alpha-D-glucose 6-phosphate(2-) <-> phosphate + alpha-D-glucose  (intracellular)
   Genes: BN418_1578

9. Protein-N(pai)-phosphohistidine:sugar N(pai)-phosphotransferase (MNXR16200_i), EC 2.7.1.69
   2 H(+) + galactitol 1-phosphate + Protein histidine <-> galactitol + Protein N(pi)-phospho-L-histidine  (intracellular)
   Genes: BN418_0575 or BN418_0580 or BN418_0581 or BN418_2521 or BN418_2522 or BN418_2523 or BN418_3148 or BN418_3149 or BN418_3150

10. sucrose glucohydrolase (MNXR55928_i), EC 3.2.1.10, 3.2.1.20, 3.2.1.26, 3.2.1.48
   sucrose + H2O <-> beta-D-fructofuranose + D-glucopyranose  (intracellular)
   Genes: BN418_0192 or BN418_0193

11. UDP-glucose 4-epimerase (MNXR55998_i), EC 5.1.3.2
   UDP-D-glucose(2-) <-> UDP-alpha-D-galactose  (intracellular)
   Genes: BN418_2934

Genes: BN418_2931, BN418_1578, BN418_1296, BN418_0575, BN418_0580, BN418_0581, BN418_2521, BN418_2522, BN418_2523, BN418_3148, BN418_3149, BN418_3150, BN418_1839, BN418_0192, BN418_0193, BN418_2934